ecCGL1 (tibbdc/ecCGL1): Citric Acid Cycle
Organism: Corynebacterium glutamicum ATCC 13032
12 reactions and 15 genes.
The model file names no subsystems; reactions are grouped by the subsystem or pathway that their identifiers have in BiGG, VMH, KEGG or MetaCyc, so a group may be only a fragment of its pathway.

1. aconitase (half-reaction A, Citrate hydro-lyase) (ACONTa), EC 4.2.1.3
   Citrate => cis-Aconitate + H2O  (cytosol)
   Genes: Cgl1540

2. aconitase (half-reaction B, Isocitrate hydro-lyase) (ACONTb), EC 4.2.1.3
   cis-Aconitate + H2O => Isocitrate  (cytosol)
   Genes: Cgl1540

3. isocitrate dehydrogenase (NADP) (ICDHyr), EC 1.1.1.42
   Isocitrate + NADP+ => 2-Oxoglutarate + CO2 + NADPH  (cytosol)
   Genes: Cgl0664

4. 2-Oxoglutarate dehydrogenase (AKGDH), EC 1.2.1.52, 1.2.4.2, 1.8.1.4
   2-Oxoglutarate + CoA + NAD+ => CO2 + NADH + Succinyl-CoA  (cytosol)
   Genes: Cgl1129 and Cgl0366 and Cgl2207 and Cgl2248

5. succinyl-CoA synthetase (ADP-forming) (SUCOAS), EC 6.2.1.5
   ADP + Phosphate + Succinyl-CoA => ATP + CoA + Succinate  (cytosol)
   Genes: Cgl2566 and Cgl2565

6. Citrate lyase (CITL), EC 4.1.3.6
   Citrate => Acetate + Oxaloacetate  (cytosol)
   Genes: Cgl0862

7. fumarate reductase (FRD3), EC 1.3.99.1
   2-Demethylmenaquinol 8 + Fumarate => 2-Demethylmenaquinone 8 + Succinate  (cytosol)
   Genes: Cgl0370 and Cgl0371 and Cgl0372

8. fumarase (FUM), EC 4.2.1.2
   Fumarate + H2O => L-Malate  (cytosol)
   Genes: Cgl1010

9. malate dehydrogenase (MDH), EC 1.1.1.299, 1.1.1.37
   L-Malate + NAD+ => H+ + NADH + Oxaloacetate  (cytosol)
   Genes: Cgl2380

10. Malate dehydrogenase (ubiquinone 8 as acceptor) (MDH2)
   L-Malate + Ubiquinone-8 => Oxaloacetate + Ubiquinol-8  (cytosol)
   Genes: Cgl2001

11. Malate dehydrogenase (menaquinone 8 as acceptor) (MDH3)
   L-Malate + Menaquinone 8 => Menaquinol 8 + Oxaloacetate  (cytosol)
   Genes: Cgl2380

12. fumarate reductase (FRD2)
   Fumarate + Menaquinol 8 => Menaquinone 8 + Succinate  (cytosol)
   Genes: Cgl0370 and Cgl0371 and Cgl0372